# Triacylglycerol Degradation TG(18:2(9Z,12Z)/20:1(11Z)/20:1(13Z)) (SMP0013149, PW014013)

Organism: Arabidopsis thaliana
Category: Metabolic

## Summary
In higher plants, the primary seed storage reserve is triacylglycerol rather than carbohydrates. Thus, triacylglycerol degradation is an important pathway from which plants obtain energy for growth. First, triacylglycerol lipase, an enzyme localized to the oil body (storage vacuole) membrane, catalyzes the conversion of a triglyceride into a 1,2-diglyceride. Second, the predicted enzyme diglyceride lipase (coloured orange in the image) is theorized to catalyze the conversion of a 1,2-diglyceride iinto a 2-acylglycerol. Third, a 2-acylglycerol is spontaneously converted into a 1-monoglyceride. Fourth, acylhydrolase catalyzes the conversion of a 1-monoglyceride into glycerol. Fifth, glycerol kinase catalyzes the conversion of glycerol into glycerol 3-phosphate. Sixth, glycerol-3-phosphate dehydrogenase (coloured dark green in the image), localized to the mitochondrial inner membrane, catalyzes the conversion of glycerol 3-phosphate into glycerone phosphate.

## Proteins
glycerol kinase (NHO1, Q9M8L4); acylhydrolase (DSEL, O49523); glycerol 3-phosphate transporter (?, Z0Z000); glycerol-3-phosphate dehydrogenase (SDP6, Q9SS48); diglyceride lipase (?, Z0Z000); triacylglycerol lipase (SDP1, Q9LZA6)

## Metabolites
11Z-Eicosenoic acid; Adenosine diphosphate; Adenosine triphosphate; DG(18:2(9Z,12Z)/20:1(11Z)/0:0); Glycerol; Glycerol 3-phosphate; Glycerone phosphate; Hydrogen Ion; Linoleic acid; MG(0:0/20:1(11Z)/0:0); MG(20:1(11Z)/0:0/0:0); Paullinic acid; TG(18:2(9Z,12Z)/20:1(11Z)/20:1(13Z)); Water; an electron-transfer quinone; electron-transfer quinol

## Reactions
1. Water + TG(18:2(9Z,12Z)/20:1(11Z)/20:1(13Z)) => Hydrogen Ion + Paullinic acid + DG(18:2(9Z,12Z)/20:1(11Z)/0:0); catalysed by triacylglycerol lipase (SDP1); EC 3.1.1.3
2. Water + DG(18:2(9Z,12Z)/20:1(11Z)/0:0) => Linoleic acid + Hydrogen Ion + MG(0:0/20:1(11Z)/0:0); catalysed by diglyceride lipase (?); EC 3.1.1.34/3.1.1.79
3. MG(0:0/20:1(11Z)/0:0) => MG(20:1(11Z)/0:0/0:0); spontaneous
4. Water + MG(20:1(11Z)/0:0/0:0) => Glycerol + Hydrogen Ion + 11Z-Eicosenoic acid; catalysed by acylhydrolase (DSEL); EC 3.1.1.23
5. Glycerol + Adenosine triphosphate <=> Adenosine diphosphate + Hydrogen Ion + Glycerol 3-phosphate; catalysed by glycerol kinase (NHO1); EC 2.7.1.30
6. Transport: Glycerol 3-phosphate [Cytosol] => Glycerol 3-phosphate [Mitochondrial Inner Membrane]; transporter: glycerol 3-phosphate transporter (?)
7. Glycerol 3-phosphate + an electron-transfer quinone => Glycerone phosphate + electron-transfer quinol; catalysed by glycerol-3-phosphate dehydrogenase (SDP6); EC 1.1.5.3

## Linked pathways
diacylglycerol and triacylglycerol biosynthesis via TG(18:2(9Z,12Z)/20:1(11Z)/20:1(13Z))

## References
PMID 22303259, PMID 21477884, PMID 14756771, PMID 12586344